# RNA degradation - Listeria monocytogenes NE dc2014
KEGG pathway lmok03018
Organism: Listeria monocytogenes NE dc2014 (Prokaryotes > Bacteria > Bacilli > Listeria)
Projected from a reference pathway through KEGG orthologs, so not all of it need apply to this organism.
Class: Genetic Information Processing > Folding, sorting and degradation

Genes:
- CQ02_08055: 6-phosphofructokinase 1 [K00850; EC 2.7.1.11]
- CQ02_06845: polyribonucleotide nucleotidyltransferase [K00962; EC 2.7.7.8]
- eno (CQ02_12460): enolase 1/2/3 [K01689; EC 4.2.1.11]
- CQ02_12945: transcription termination factor Rho [K03628]
- CQ02_10065: ATP-dependent DNA helicase [K03654; EC 5.6.2.4]
- CQ02_06670: host factor-I protein [K03666]
- dnaK (CQ02_07560): molecular chaperone DnaK [K04043]
- groEL (CQ02_10715): chaperonin GroEL [K04077; EC 5.6.1.7]
- CQ02_12430: ribonuclease R [K12573; EC 3.1.13.1]
- CQ02_07190: ribonucrease Y [K18682; EC 3.1.-.-]
